iEco1344_EDL933 (laurashub/BMI206IndividualProject): genome-scale metabolic model of an organism or community that the file does not name
File EDL933.xml in the GitHub repository laurashub/BMI206IndividualProject.

The model has 2377 reactions, 2012 metabolites and 1277 genes. Metabolites by compartment: cytosol 991, extracellular 603, periplasm 418.

Subsystems (reactions, genes):
- Unassigned: 345, 66
- Transport, Inner Membrane: 289, 207
- Transport, Outer Membrane Porin: 247, 4
- Glycerophospholipid Metabolism: 225, 22
- Alternate Carbon Metabolism: 171, 144
- Cofactor and Prosthetic Group Biosynthesis: 164, 146
- Cell Envelope Biosynthesis: 135, 56
- Nucleotide Salvage Pathway: 130, 67
- Inorganic Ion Transport and Metabolism: 105, 72
- Lipopolysaccharide Biosynthesis / Recycling: 59, 35
- Oxidative Phosphorylation: 54, 99
- Membrane Lipid Metabolism: 45, 18
- Arginine and Proline Metabolism: 44, 41
- Transport, Outer Membrane: 38, 24
- Murein Recycling: 38, 30
- Purine and Pyrimidine Biosynthesis: 25, 22
- Tyrosine, Tryptophan, and Phenylalanine Metabolism: 22, 23
- Glycolysis/Gluconeogenesis: 22, 36
- tRNA Charging: 20, 22
- Threonine and Lysine Metabolism: 18, 19
- Valine, Leucine, and Isoleucine Metabolism: 15, 16
- Murein Biosynthesis: 15, 10
- Citric Acid Cycle: 14, 39
- Glycine and Serine Metabolism: 14, 15
- Cysteine Metabolism: 13, 26
- Nitrogen Metabolism: 12, 14
- Methionine Metabolism: 12, 13
- Pyruvate Metabolism: 10, 40
- Alanine and Aspartate Metabolism: 10, 12
- Histidine Metabolism: 10, 9
- Pentose Phosphate Pathway: 10, 11
- Methylglyoxal Metabolism: 8, 10
- Anaplerotic Reactions: 8, 9
- Folate Metabolism: 6, 8
- Amino acid metabolism: 4, 6
- Glutamate Metabolism: 4, 7
- Glyoxylate Metabolism: 4, 4
- Glutamate metabolism: 2, 4
- Purine and pyrimidine metabolism: 2, 9
- tRNA charging: 2, 2
- Glycine Betaine Biosynthesis: 1, 1
- Carnitine Degradation: 1, 1
- Menaquinone Biosynthesis: 1, 1
- Transport Inner Membrane: 1, 4
- Oxidative phosphorylation: 1, 1
- Urea Degradation: 1, 12

Biomass reaction core biomass reaction: 0.000223 10-Formyltetrahydrofolate [cytosol] + 0.000223 2-Octaprenyl-6-hydroxyphenol [cytosol] + 0.5137 L-Alanine [cytosol] + 0.000223 S-Adenosyl-L-methionine [cytosol] + 0.2958 L-Arginine [cytosol] + 0.2411 L-Asparagine [cytosol] + 0.2411 L-Aspartate [cytosol] + 59.984 ATP [cytosol] + 0.004737 Calcium [cytosol] + 0.004737 Chloride [cytosol] + 0.000576 Coenzyme A [cytosol] + 0.003158 Co2+ [cytosol] + 0.1335 CTP [cytosol] + 0.003158 Cu2+ [cytosol] + 0.09158 L-Cysteine [cytosol] + 0.02617 dATP [cytosol] + 0.02702 dCTP [cytosol] + 0.02702 dGTP [cytosol] + 0.02617 dTTP [cytosol] + 0.000223 Flavin adenine dinucleotide oxidized [cytosol] + 0.007106 Fe2+ [cytosol] + 0.007106 Fe3+ [cytosol] + 0.2632 L-Glutamine [cytosol] + 0.2632 L-Glutamate [cytosol] + 0.6126 Glycine [cytosol] + 0.2151 GTP [cytosol] + 54.462 H2O [cytosol] + 0.09474 L-Histidine [cytosol] + 0.2905 L-Isoleucine [cytosol] + 0.1776 potassium [cytosol] + 0.01945 KDO(2)-lipid IV(A) [extracellular] + 0.4505 L-Leucine [cytosol] + 0.3432 L-Lysine [cytosol] + 0.1537 L-Methionine [cytosol] + 0.007895 magnesium [cytosol] + 0.000223 5,10-Methylenetetrahydrofolate [cytosol] + 0.003158 Mn2+ [cytosol] + 0.003158 Molybdate [cytosol] + 0.01389 two disacharide linked murein units, pentapeptide crosslinked tetrapeptide (A2pm->D-ala) (middle of chain) [periplasm] + 0.001831 Nicotinamide adenine dinucleotide [cytosol] + 0.000447 Nicotinamide adenine dinucleotide phosphate [cytosol] + 0.011843 Ammonium [cytosol] + 0.02233 phosphatidylethanolamine (dihexadecanoyl, n-C16:0) [cytosol] + 0.04148 phosphatidylethanolamine (dihexadecanoyl, n-C16:0) [periplasm] + 0.02632 phosphatidylethanolamine (dihexadec-9enoyl, n-C16:1) [cytosol] + 0.04889 phosphatidylethanolamine (dihexadec-9enoyl, n-C16:1) [periplasm] + 0.1759 L-Phenylalanine [cytosol] + 0.000223 Protoheme [cytosol] + 0.2211 L-Proline [cytosol] + 0.000223 Pyridoxal 5'-phosphate [cytosol] + 0.000223 Riboflavin [cytosol] + 0.2158 L-Serine [cytosol] + 0.000223 Siroheme [cytosol] + 0.003948 Sulfate [cytosol] + 0.000223 5,6,7,8-Tetrahydrofolate [cytosol] + 0.000223 Thiamine diphosphate [cytosol] + 0.2537 L-Threonine [cytosol] + 0.05684 L-Tryptophan [cytosol] + 0.1379 L-Tyrosine [cytosol] + 5.5e-05 Undecaprenyl diphosphate [cytosol] + 0.1441 UTP [cytosol] + 0.4232 L-Valine [cytosol] + 0.003158 Zinc [cytosol] => 59.81 ADP [cytosol] + 59.81 H+ [cytosol] + 59.806 Phosphate [cytosol] + 0.7739 Diphosphate [cytosol]

Biomass reaction wt biomass reaction: 0.000223 10-Formyltetrahydrofolate [cytosol] + 0.000223 2-Demethylmenaquinol 8 [cytosol] + 0.000223 5-Methyltetrahydrofolate [cytosol] + 0.000279 Acetyl-CoA [cytosol] + 0.000223 Adenosylcobalamin [cytosol] + 0.499149 L-Alanine [cytosol] + 0.000223 S-Adenosyl-L-methionine [cytosol] + 0.28742 L-Arginine [cytosol] + 0.234232 L-Asparagine [cytosol] + 0.234232 L-Aspartate [cytosol] + 59.9848 ATP [cytosol] + 0.004512 Calcium [cytosol] + 0.000223 chorismate [cytosol] + 0.004512 Chloride [cytosol] + 0.002944 cardiolipin (tetrahexadecanoyl, n-C16:0) [periplasm] + 0.00229 cardiolipin (tetrahexadec-9-enoyl, n-C16:1) [periplasm] + 0.00118 cardiolipin (tetraoctadec-11-enoyl, n-C18:1) [periplasm] + 0.000168 Coenzyme A [cytosol] + 0.003008 Co2+ [cytosol] + 0.008151 core oligosaccharide lipid A [cytosol] + 0.129799 CTP [cytosol] + 0.003008 Cu2+ [cytosol] + 0.088988 L-Cysteine [cytosol] + 0.024805 dATP [cytosol] + 0.025612 dCTP [cytosol] + 0.025612 dGTP [cytosol] + 0.024805 dTTP [cytosol] + 0.000223 Enterochelin [cytosol] + 0.000223 Flavin adenine dinucleotide oxidized [cytosol] + 0.006767 Fe2+ [cytosol] + 0.006767 Fe3+ [cytosol] + 0.255712 L-Glutamine [cytosol] + 0.255712 L-Glutamate [cytosol] + 0.595297 Glycine [cytosol] + 0.154187 glycogen [cytosol] + 0.000223 Reduced glutathione [cytosol] + 0.209121 GTP [cytosol] + 54.6129 H2O [cytosol] + 0.000223 Heme O [cytosol] + 0.092056 L-Histidine [cytosol] + 0.282306 L-Isoleucine [cytosol] + 0.169185 potassium [cytosol] + 0.437778 L-Leucine [cytosol] + 0.333448 L-Lysine [cytosol] + 3.1e-05 Malonyl-CoA [cytosol] + 0.149336 L-Methionine [cytosol] + 0.007519 magnesium [cytosol] + 0.000223 5,10-Methylenetetrahydrofolate [cytosol] + 0.003008 Mn2+ [cytosol] + 0.003008 Molybdate [cytosol] + 0.000223 Menaquinol 8 [cytosol] + 0.001345 two linked disacharide tripeptide murein units (uncrosslinked, middle of chain) [periplasm] + 0.000605 two disacharide linked murein units, tripeptide crosslinked tetrapeptide (A2pm->D-ala) (middle of chain) [periplasm] + 0.005381 two linked disacharide tetrapeptide murein units (uncrosslinked, middle of chain) [periplasm] + 0.005448 two disacharide linked murein units, tetrapeptide corsslinked tetrapeptide (A2pm->D-ala) (middle of chain) [periplasm] + 0.000673 three disacharide linked murein units (tetrapeptide crosslinked tetrapeptide (A2pm->D-ala) and tetrapeptide corsslinked tetrapeptide (A2pm->D-ala)) (middle of chain) [periplasm] + 0.001787 Nicotinamide adenine dinucleotide [cytosol] + 4.5e-05 Nicotinamide adenine dinucleotide - reduced [cytosol] + 0.000112 Nicotinamide adenine dinucleotide phosphate [cytosol] + 0.000335 Nicotinamide adenine dinucleotide phosphate - reduced [cytosol] + 0.011279 Ammonium [cytosol] + 0.044164 phosphatidylethanolamine (dihexadecanoyl, n-C16:0) [cytosol] + 0.03435 phosphatidylethanolamine (dihexadec-9enoyl, n-C16:1) [cytosol] + 0.017704 phosphatidylethanolamine (dioctadec-11-enoyl, n-C18:1) [cytosol] + 0.010599 Phosphatidylglycerol (dihexadecanoyl, n-C16:0) [cytosol] + 0.008244 Phosphatidylglycerol (dihexadec-9-enoyl, n-C16:1) [cytosol] + 0.004249 Phosphatidylglycerol (dioctadec-11-enoyl, n-C18:1) [cytosol] + 0.180021 L-Phenylalanine [cytosol] + 0.000223 Protoheme [cytosol] + 0.214798 L-Proline [cytosol] + 0.03327 Putrescine [cytosol] + 0.000223 Pyridoxal 5'-phosphate [cytosol] + 0.000223 Ubiquinol-8 [cytosol] + 0.000223 Riboflavin [cytosol] + 0.209684 L-Serine [cytosol] + 0.000223 Siroheme [cytosol] + 0.00376 Sulfate [cytosol] + 0.006744 Spermidine [cytosol] + 9.8e-05 Succinyl-CoA [cytosol] + 0.000223 5,6,7,8-Tetrahydrofolate [cytosol] + 0.000223 Thiamine diphosphate [cytosol] + 0.246506 L-Threonine [cytosol] + 0.055234 L-Tryptophan [cytosol] + 0.133993 L-Tyrosine [cytosol] + 5.5e-05 Undecaprenyl diphosphate [cytosol] + 0.140101 UTP [cytosol] + 0.411184 L-Valine [cytosol] + 0.003008 Zinc [cytosol] => 59.81 ADP [cytosol] + 59.81 H+ [cytosol] + 59.8062 Phosphate [cytosol] + 0.749831 Diphosphate [cytosol]